One subsystem of BiGGr 42897_100, a genome-scale metabolic model of Shigella flexneri 2a (genome 42897.100): 128 reactions and 80 genes.
The model file names no subsystems; reactions are grouped by the subsystem or pathway that their identifiers have in BiGG, VMH, KEGG or MetaCyc, so a group may be only a fragment of its pathway.

1. Ap5A hydrolase, EC 3.6.1.61
   P(1),P(5)-bis(5'-adenosyl) pentaphosphate(5-) + water -> ADP(3-) + ATP(4-) + 2 hydron  (cytosol)
   Genes: FHLAOEJC_04287
   Rhea 30527

2. nucleoside-diphosphate kinase (ATP:dGDP), EC 2.7.4.6
   ATP(4-) + dGDP(3-) <-> ADP(3-) + dGTP(4-)  (cytosol)
   Genes: FHLAOEJC_03896 or FHLAOEJC_01371
   Rhea 27690

3. nucleoside-diphosphate kinase (ATP:dUDP), EC 2.7.4.6
   ATP(4-) + dUDP(3-) <-> ADP(3-) + dUTP(4-)  (cytosol)
   Genes: FHLAOEJC_03896 or FHLAOEJC_01371
   Rhea 28582

4. nucleoside-diphosphate kinase (ATP:dADP), EC 2.7.4.6
   ATP(4-) + dADP(3-) <-> ADP(3-) + dATP(4-)  (cytosol)
   Genes: FHLAOEJC_03896 or FHLAOEJC_01371
   Rhea 27674

5. adentylate kinase (ITP)
   adenosine 5'-monophosphate(2-) + ITP(4-) <-> ADP(3-) + IDP(3-)  (cytosol)
   Genes: FHLAOEJC_03896
   Rhea 29867

6. UMP kinase, EC 2.7.4.14, 2.7.4.22, 2.7.4.4
   ATP(4-) + uridine 5'-monophosphate(2-) <-> ADP(3-) + UDP(3-)  (cytosol)
   Genes: FHLAOEJC_03328 or FHLAOEJC_04171
   Rhea 24400

7. nucleoside-diphosphate kinase (ATP:dCDP), EC 2.7.4.6
   ATP(4-) + dCDP(3-) <-> ADP(3-) + dCTP(4-)  (cytosol)
   Genes: FHLAOEJC_03896 or FHLAOEJC_01371
   Rhea 27678

8. adenylate kinase, EC 2.7.4.3
   adenosine 5'-monophosphate(2-) + ATP(4-) <-> 2 ADP(3-)  (cytosol)
   Genes: FHLAOEJC_03896
   Rhea 12973

9. nucleoside-diphosphate kinase (ATP:UDP), EC 2.7.4.6
   ATP(4-) + UDP(3-) <-> ADP(3-) + UTP(4-)  (cytosol)
   Genes: FHLAOEJC_03896 or FHLAOEJC_01371
   Rhea 25098

10. nucleoside-diphosphate kinase (ATP:CDP), EC 2.7.4.6
   ATP(4-) + CDP(3-) <-> ADP(3-) + CTP(4-)  (cytosol)
   Genes: FHLAOEJC_01371 or FHLAOEJC_03896
   Rhea 25237

11. nucleoside-diphosphate kinase (ATP:dTDP), EC 2.7.4.6
   ATP(4-) + dTDP(3-) <-> ADP(3-) + dTTP(4-)  (cytosol)
   Genes: FHLAOEJC_03896 or FHLAOEJC_01371
   Rhea 27682

12. deoxyguanylate kinase (dGMP:ATP), EC 2.7.4.12, 2.7.4.13, 2.7.4.8
   ATP(4-) + 2'-deoxyguanosine 5'-monophosphate(2-) <-> ADP(3-) + dGDP(3-)  (cytosol)
   Genes: FHLAOEJC_04901
   Rhea 12697

13. dTMP kinase, EC 2.7.4.12, 2.7.4.13, 2.7.4.9
   ATP(4-) + dTMP(2-) <-> ADP(3-) + dTDP(3-)  (cytosol)
   Genes: FHLAOEJC_03025
   Rhea 13517

14. nucleoside-diphosphate kinase (ATP:GDP), EC 2.7.4.6
   ATP(4-) + GDP(3-) <-> ADP(3-) + GTP(4-)  (cytosol)
   Genes: FHLAOEJC_03896 or FHLAOEJC_01371
   Rhea 27686

15. adentylate kinase (GTP), EC 2.7.4.10, 2.7.4.4
   adenosine 5'-monophosphate(2-) + GTP(4-) <-> ADP(3-) + GDP(3-)  (cytosol)
   Genes: FHLAOEJC_03896
   Rhea 29863

16. cytidylate kinase (CMP), EC 2.7.4.14, 2.7.4.25
   ATP(4-) + cytidine 5'-monophosphate(2-) <-> ADP(3-) + CDP(3-)  (cytosol)
   Genes: FHLAOEJC_03328
   Rhea 11600

17. cytidylate kinase (dCMP), EC 2.7.4.13, 2.7.4.14, 2.7.4.25
   ATP(4-) + 2'-deoxycytosine 5'-monophosphate(2-) <-> ADP(3-) + dCDP(3-)  (cytosol)
   Genes: FHLAOEJC_03328
   Rhea 25094

18. guanylate kinase (GMP:ATP), EC 2.7.4.8
   ATP(4-) + guanosine 5'-monophosphate(2-) <-> ADP(3-) + GDP(3-)  (cytosol)
   Genes: FHLAOEJC_04901
   Rhea 20780

19. deoxyadenylate kinase, EC 2.7.4.11, 2.7.4.13, 2.7.4.3
   ATP(4-) + 2'-deoxyadenosine 5'-monophosphate(2-) <-> ADP(3-) + dADP(3-)  (cytosol)
   Genes: FHLAOEJC_03896
   Rhea 23100

20. nucleoside-diphosphatase (GDP), EC 3.6.1.42, 3.6.1.5, 3.6.1.6
   GDP(3-) + water -> guanosine 5'-monophosphate(2-) + hydron + hydrogenphosphate  (cytosol)
   Genes: FHLAOEJC_02968 or FHLAOEJC_00211
   Rhea 22156

21. 5'-nucleotidase (GMP), EC 3.1.3.5
   guanosine 5'-monophosphate(2-) + water -> guanosine + hydrogenphosphate  (cytosol)
   Genes: FHLAOEJC_01147 or FHLAOEJC_00456 or FHLAOEJC_03719
   Rhea 27714

22. purine-nucleoside phosphorylase (Guanosine), EC 2.4.2.1, 2.4.2.15
   guanosine + hydrogenphosphate <-> guanine + alpha-D-ribose 1-phosphate(2-)  (cytosol)
   Genes: FHLAOEJC_04352
   Rhea 13233

23. guanine phosphoribosyltransferase, EC 2.4.2.22, 2.4.2.7, 2.4.2.8
   guanine + 5-O-phosphonato-alpha-D-ribofuranosyl diphosphate(5-) -> guanosine 5'-monophosphate(2-) + diphosphate(3-)  (cytosol)
   Genes: FHLAOEJC_04211 or FHLAOEJC_04036
   Rhea 25424

24. nicotinate-nucleotide adenylyltransferase, EC 2.7.7.1, 2.7.7.18
   ATP(4-) + hydron + nicotinate D-ribonucleotide(2-) <-> deamido-NAD(2-) + diphosphate(3-)  (cytosol)
   Genes: FHLAOEJC_03752
   Rhea 22860

25. purine-nucleoside phosphorylase (Deoxyguanosine), EC 2.4.2.1, 2.4.2.4
   2'-deoxyguanosine + hydrogenphosphate <-> 2-deoxy-alpha-D-ribose 1-phosphate(2-) + guanine  (cytosol)
   Genes: FHLAOEJC_04352
   Rhea 27738

26. thymidine phosphorylase, EC 2.4.2.2, 2.4.2.4
   hydrogenphosphate + thymidine <-> 2-deoxy-alpha-D-ribose 1-phosphate(2-) + thymine  (cytosol)
   Genes: FHLAOEJC_04354
   Rhea 16037

27. purine-nucleoside phosphorylase (Deoxyinosine), EC 2.4.2.1, 2.4.2.4
   2'-deoxyinosine + hydrogenphosphate <-> 2-deoxy-alpha-D-ribose 1-phosphate(2-) + hypoxanthine  (cytosol)
   Genes: FHLAOEJC_04352
   Rhea 27750

28. hypoxanthine phosphoribosyltransferase (Hypoxanthine), EC 2.4.2.8
   hypoxanthine + 5-O-phosphonato-alpha-D-ribofuranosyl diphosphate(5-) -> IMP(2-) + diphosphate(3-)  (cytosol)
   Genes: FHLAOEJC_04036 or FHLAOEJC_04211
   Rhea 17973

29. 5'-nucleotidase (IMP), EC 3.1.3.5, 3.1.3.99
   water + IMP(2-) -> inosine + hydrogenphosphate  (cytosol)
   Genes: FHLAOEJC_01147 or FHLAOEJC_00456
   Rhea 27718

30. purine-nucleoside phosphorylase (Inosine), EC 2.4.2.1, 2.4.2.15
   inosine + hydrogenphosphate <-> hypoxanthine + alpha-D-ribose 1-phosphate(2-)  (cytosol)
   Genes: FHLAOEJC_04352
   Rhea 27646

31. hypoxanthine dehydrogenase, EC 1.17.1.4
   water + hypoxanthine + NAD(1-) -> hydron + NADH(2-) + 7H-xanthine  (cytosol)
   Genes: FHLAOEJC_01032 and FHLAOEJC_01031 and FHLAOEJC_01030

32. Adenosine deaminase, EC 3.5.4.4
   adenosine + water + hydron -> inosine + ammonium  (cytosol)
   Genes: FHLAOEJC_02400
   Rhea 24408

33. insosine kinase, EC 2.7.1.73
   ATP(4-) + inosine -> ADP(3-) + hydron + IMP(2-)  (cytosol)
   Genes: FHLAOEJC_03893
   Rhea 21140

34. Deoxyadenosine deaminase, EC 3.5.4.4
   2'-deoxyadenosine + water + hydron -> 2'-deoxyinosine + ammonium  (cytosol)
   Genes: FHLAOEJC_02400
   Rhea 28190

35. adenine deaminase, EC 3.5.4.2
   adenine + water + hydron -> hypoxanthine + ammonium  (cytosol)
   Genes: FHLAOEJC_00042
   Rhea 23688

36. cytidine deaminase, EC 3.5.4.5
   cytidine + water + hydron -> ammonium + uridine  (cytosol)
   Genes: FHLAOEJC_01742
   Rhea 16069

37. pyrimidine-nucleoside phosphorylase (uracil), EC 2.4.2.2, 2.4.2.3
   hydrogenphosphate + uridine <-> alpha-D-ribose 1-phosphate(2-) + uracil  (cytosol)
   Genes: FHLAOEJC_00166
   Rhea 24388

38. purine-nucleoside phosphorylase (Adenosine), EC 2.4.2.1
   adenosine + hydrogenphosphate <-> adenine + alpha-D-ribose 1-phosphate(2-)  (cytosol)
   Genes: FHLAOEJC_04352
   Rhea 27642

39. adenine phosphoribosyltransferase, EC 2.4.2.7, 2.4.2.8
   adenine + 5-O-phosphonato-alpha-D-ribofuranosyl diphosphate(5-) -> adenosine 5'-monophosphate(2-) + diphosphate(3-)  (cytosol)
   Genes: FHLAOEJC_03901
   Rhea 16609

40. 5'-nucleotidase (AMP), EC 3.1.3.5
   adenosine 5'-monophosphate(2-) + water -> adenosine + hydrogenphosphate  (cytosol)
   Genes: FHLAOEJC_01147 or FHLAOEJC_00456 or FHLAOEJC_03719
   Rhea 29375

41. adenosine kinase, EC 2.7.1.20, 2.7.1.74
   adenosine + ATP(4-) -> ADP(3-) + adenosine 5'-monophosphate(2-) + hydron  (cytosol)
   Genes: FHLAOEJC_03896
   Rhea 20824

42. AMP nucleosidase, EC 3.2.2.4
   adenosine 5'-monophosphate(2-) + water -> adenine + D-ribofuranose 5-phosphate(2-)  (cytosol)
   Genes: FHLAOEJC_01936
   Rhea 20129

43. deoxycytidine deaminase, EC 3.5.4.5
   2'-deoxycytidine + water + hydron -> 2'-deoxyuridine + ammonium  (cytosol)
   Genes: FHLAOEJC_01742
   Rhea 13433

44. deoxyuridine kinase (ATP:Deoxyuridine), EC 2.7.1.145, 2.7.1.21
   ATP(4-) + 2'-deoxyuridine -> ADP(3-) + dUMP(2-) + hydron  (cytosol)
   Genes: FHLAOEJC_02875
   Rhea 28206

45. thymidylate synthase, EC 2.1.1.45
   dUMP(2-) + (6R)-5,10-methylenetetrahydrofolate(2-) -> dihydrofolate(2-) + dTMP(2-)  (cytosol)
   Genes: FHLAOEJC_01072
   Rhea 12104

46. 5'-nucleotidase (dTMP), EC 3.1.3.35, 3.1.3.5, 3.1.3.89
   dTMP(2-) + water -> hydrogenphosphate + thymidine  (cytosol)
   Genes: FHLAOEJC_01147 or FHLAOEJC_04363 or FHLAOEJC_01590
   Rhea 11080

47. thymidine kinase (ATP:thymidine), EC 2.7.1.145, 2.7.1.21
   ATP(4-) + thymidine -> ADP(3-) + dTMP(2-) + hydron  (cytosol)
   Genes: FHLAOEJC_02875
   Rhea 19129

48. dCTP deaminase, EC 3.5.4.13
   dCTP(4-) + water + hydron -> dUTP(4-) + ammonium  (cytosol)
   Genes: FHLAOEJC_01839
   Rhea 22680

49. dUTP diphosphatase, EC 3.6.1.-, 3.6.1.23, 3.6.1.9
   dUTP(4-) + water -> dUMP(2-) + hydron + diphosphate(3-)  (cytosol)
   Genes: FHLAOEJC_04893 or FHLAOEJC_01629
   Rhea 10248

50. 5'-nucleotidase (dUMP), EC 3.1.3.5, 3.1.3.89
   dUMP(2-) + water -> 2'-deoxyuridine + hydrogenphosphate  (cytosol)
   Genes: FHLAOEJC_01147 or FHLAOEJC_04363 or FHLAOEJC_01590
   Rhea 29355

51. dihydrouracil dehydrogenase (NAD), EC 1.3.1.1
   5,6-dihydrouracil + NAD(1-) <-> hydron + NADH(2-) + uracil  (cytosol)
   Genes: FHLAOEJC_01737 and FHLAOEJC_01739
   Rhea 20189

52. 3-aminoacrylate hydrolase, EC 3.5.1.-
   (Z)-3-aminoacrylate + water + hydron -> 3-oxopropanoate + ammonium  (cytosol)
   Genes: FHLAOEJC_03217
   Rhea 34947

53. malonic semialdehyde reductase, EC 1.1.1.-, 1.1.1.298
   hydron + 3-oxopropanoate + NADPH(4-) -> 3-hydroxypropionate + NADP(3-)  (cytosol)
   Genes: FHLAOEJC_03218 or FHLAOEJC_02504
   Rhea 26438

54. Pyruvate Kinase (Anaerobic, CTP forming), EC 2.7.1.40
   CDP(3-) + hydron + phosphonatoenolpyruvate -> CTP(4-) + pyruvate  (cytosol)
   Genes: FHLAOEJC_02157
   Rhea 56952

55. Nucleoside triphosphate pyrophosphorylase (ctp), EC 3.6.1.65, 3.6.1.8, 3.6.1.9
   CTP(4-) + water -> cytidine 5'-monophosphate(2-) + hydron + diphosphate(3-)  (cytosol)
   Genes: FHLAOEJC_02612 or FHLAOEJC_01116
   Rhea 27762

56. 5'-nucleotidase (CMP), EC 3.1.3.5, 3.1.3.91
   cytidine 5'-monophosphate(2-) + water -> cytidine + hydrogenphosphate  (cytosol)
   Genes: FHLAOEJC_01147 or FHLAOEJC_03719
   Rhea 29367

57. cytidine kinase (ATP), EC 2.7.1.213, 2.7.1.48
   ATP(4-) + cytidine -> ADP(3-) + cytidine 5'-monophosphate(2-) + hydron  (cytosol)
   Genes: FHLAOEJC_01838
   Rhea 24674

58. CMP nucleosidase, EC 3.2.2.10
   cytidine 5'-monophosphate(2-) + water -> cytosine + D-ribofuranose 5-phosphate(2-)  (cytosol)
   Rhea 30075

59. Cytosine deaminase, EC 3.5.4.1
   cytosine + water + hydron -> ammonium + uracil  (cytosol)
   Genes: GAP
   Rhea 20605

60. uracil phosphoribosyltransferase, EC 2.4.2.9
   5-O-phosphonato-alpha-D-ribofuranosyl diphosphate(5-) + uracil -> diphosphate(3-) + uridine 5'-monophosphate(2-)  (cytosol)
   Genes: FHLAOEJC_01395
   Rhea 13017

61. 5'-nucleotidase (UMP), EC 3.1.3.5
   water + uridine 5'-monophosphate(2-) -> hydrogenphosphate + uridine  (cytosol)
   Genes: FHLAOEJC_01147 or FHLAOEJC_04363 or FHLAOEJC_03719
   Rhea 29359

62. uridine kinase (GTP:Uridine), EC 2.7.1.48
   GTP(4-) + uridine -> GDP(3-) + hydron + uridine 5'-monophosphate(2-)  (cytosol)
   Genes: FHLAOEJC_01838
   Rhea 27650

63. Pyruvate Kinase (Anaerobic, GTP forming), EC 2.7.1.40
   GDP(3-) + hydron + phosphonatoenolpyruvate -> GTP(4-) + pyruvate  (cytosol)
   Genes: FHLAOEJC_02157
   Rhea 30295

64. Nucleoside triphosphate tripolyhydrolase
   GTP(4-) + water -> guanosine + triphosphate(4-)  (cytosol)
   Genes: FHLAOEJC_04181
   Rhea 30559

65. guanosine kinase, EC 2.7.1.73
   ATP(4-) + guanosine -> ADP(3-) + guanosine 5'-monophosphate(2-) + hydron  (cytosol)
   Genes: FHLAOEJC_03893
   Rhea 27710

66. Ap4A synthetase, EC 2.7.7
   2 ATP(4-) + hydron -> P(1),P(4)-bis(5'-adenosyl) tetraphosphate(4-) + diphosphate(3-)  (cytosol)
   Genes: FHLAOEJC_01022
   Rhea 34935

67. Ap4A hydrolase, EC 3.6.1.41
   P(1),P(4)-bis(5'-adenosyl) tetraphosphate(4-) + water -> 2 ADP(3-) + 2 hydron  (cytosol)
   Genes: FHLAOEJC_04287
   Rhea 24252

68. Pyruvate Kinase (Anaerobic, UTP forming), EC 2.7.1.40
   hydron + phosphonatoenolpyruvate + UDP(3-) -> pyruvate + UTP(4-)  (cytosol)
   Genes: FHLAOEJC_02157
   Rhea 56948

69. Nucleoside triphosphate pyrophosphorylase (utp), EC 3.6.1.8, 3.6.1.9
   water + UTP(4-) -> hydron + diphosphate(3-) + uridine 5'-monophosphate(2-)  (cytosol)
   Genes: FHLAOEJC_01116 or FHLAOEJC_00594
   Rhea 29395

70. Pyruvate Kinase (Anaerobic, dTTP forming)
   dTDP(3-) + hydron + phosphonatoenolpyruvate -> dTTP(4-) + pyruvate  (cytosol)
   Genes: FHLAOEJC_02157

71. Nucleoside triphosphate pyrophosphorylase (dttp), EC 3.6.1.19, 3.6.1.9
   dTTP(4-) + water -> dTMP(2-) + hydron + diphosphate(3-)  (cytosol)
   Genes: FHLAOEJC_01116 or FHLAOEJC_01629 or FHLAOEJC_00594
   Rhea 28534

72. pyrimidine oxygenase
   hydron + NADH(2-) + dioxygen + uracil -> NAD(1-) + ureidoperacrylic acid  (cytosol)
   Genes: FHLAOEJC_03219 and FHLAOEJC_03214

73. xanthine dehydrogenase, EC 1.17.1.4
   water + NAD(1-) + 7H-xanthine -> hydron + NADH(2-) + 7H-purine-2,6,8-triol  (cytosol)
   Genes: FHLAOEJC_01032 and FHLAOEJC_01031 and FHLAOEJC_01030

74. dATP amine hydrolysis (spontaneous)
   dATP(4-) + water + hydron -> dITP(4-) + ammonium  (cytosol)
   Genes: none (spontaneous)

75. Nucleoside triphosphate pyrophosphorylase (ditp), EC 3.6.1.-, 3.6.1.66
   dITP(4-) + water -> 2'-deoxyinosine 5'-phosphate(2-) + hydron + diphosphate(3-)  (cytosol)
   Genes: FHLAOEJC_00954
   Rhea 28342

76. 5'-nucleotidase (dIMP)
   2'-deoxyinosine 5'-phosphate(2-) + water -> 2'-deoxyinosine + hydrogenphosphate  (cytosol)
   Genes: FHLAOEJC_01147 or FHLAOEJC_01590 or FHLAOEJC_00456
   Rhea 29383

77. ATP amine hydrolysis (spontaneous), EC 3.5.4.17, 3.5.4.18
   ATP(4-) + water + hydron -> ITP(4-) + ammonium  (cytosol)
   Genes: none (spontaneous)
   Rhea 13037

78. nucleoside-triphosphatase (ITP), EC 3.6.1, 3.6.1.5
   water + ITP(4-) -> hydron + IDP(3-) + hydrogenphosphate  (cytosol)
   Genes: FHLAOEJC_04457 or FHLAOEJC_04340
   Rhea 28330

79. GTP amine hydrolysis (spontaneous)
   GTP(4-) + water + hydron -> ammonium + XTP(4-)  (cytosol)
   Genes: none (spontaneous)

80. nucleoside-triphosphatase (XTP), EC 3.6.1
   water + XTP(4-) -> hydron + hydrogenphosphate + XDP(3-)  (cytosol)
   Genes: FHLAOEJC_04340
   Rhea 28406

81. carbamate deaminase, EC 3.5.1.110, 4.2.1.104
   carbamate + 2 hydron -> carbon dioxide + ammonium  (cytosol)
   Genes: none (spontaneous)
   Rhea 15649

82. nucleoside-triphosphatase (dITP)
   dITP(4-) + water -> 2'-deoxyinosine 5'-diphosphate(3-) + hydron + hydrogenphosphate  (cytosol)
   Genes: FHLAOEJC_04340
   Rhea 30859

83. peroxyaminoacrylate reductase
   NADH(2-) + (Z)-3-aminoperacrylic acid -> (Z)-3-aminoacrylate + water + NAD(1-)  (cytosol)
   Genes: FHLAOEJC_03216

84. peroxyureidoacrylate hydrolase, EC 3.5.1.110
   water + ureidoperacrylic acid -> carbamate + hydron + (Z)-3-aminoperacrylic acid  (cytosol)
   Genes: FHLAOEJC_03215

85. nucleoside-triphosphatase (GTP), EC 3.6.1.15, 3.6.1.5, 3.6.5.1
   GTP(4-) + water -> GDP(3-) + hydron + hydrogenphosphate  (cytosol)
   Genes: FHLAOEJC_04457 or FHLAOEJC_04401 or FHLAOEJC_01174 or FHLAOEJC_00996 or FHLAOEJC_01707 or FHLAOEJC_00236 or FHLAOEJC_04444
   Rhea 19669

86. diguanylate cyclase
   2 GTP(4-) -> c-di-GMP(2-) + 2 diphosphate(3-)  (cytosol)
   Genes: FHLAOEJC_02205 or FHLAOEJC_02649 or FHLAOEJC_02305 or (FHLAOEJC_03997 and FHLAOEJC_01999 and FHLAOEJC_02000 and FHLAOEJC_02206)
   Rhea 24898

87. nucleoside-triphosphatase (CTP), EC 3.6.1.15, 3.6.1.5
   CTP(4-) + water -> CDP(3-) + hydron + hydrogenphosphate  (cytosol)
   Genes: FHLAOEJC_04457
   Rhea 29387

88. nucleoside-diphosphatase (CDP), EC 3.6.1.5, 3.6.1.6
   CDP(3-) + water -> cytidine 5'-monophosphate(2-) + hydron + hydrogenphosphate  (cytosol)
   Genes: FHLAOEJC_00211
   Rhea 64880

89. purine-nucleoside phosphorylase (Xanthosine), EC 2.4.2.-, 2.4.2.1
   hydrogenphosphate + xanthosine <-> alpha-D-ribose 1-phosphate(2-) + 7H-xanthine  (cytosol)
   Genes: GAP

90. xanthine phosphoribosyltransferase, EC 2.4.2.22, 2.4.2.8
   5-O-phosphonato-alpha-D-ribofuranosyl diphosphate(5-) + 7H-xanthine -> diphosphate(3-) + 5'-xanthylate(2-)  (cytosol)
   Genes: FHLAOEJC_04036

91. 5'-nucleotidase (XMP), EC 3.1.3.5
   water + 5'-xanthylate(2-) -> hydrogenphosphate + xanthosine  (cytosol)
   Genes: FHLAOEJC_01147
   Rhea 28530

92. Xanthosine hydrolase, EC 3.2.2.1
   water + xanthosine -> D-ribofuranose + 7H-xanthine  (cytosol)
   Genes: FHLAOEJC_04307

93. Inosine hydrolase, EC 3.2.2.1, 3.2.2.2, 3.2.2.8
   water + inosine -> hypoxanthine + D-ribofuranose  (cytosol)
   Genes: FHLAOEJC_04307
   Rhea 16657

94. Nucleoside triphosphate pyrophosphorylase (dctp), EC 3.6.1.12, 3.6.1.65, 3.6.1.9
   dCTP(4-) + water -> 2'-deoxycytosine 5'-monophosphate(2-) + hydron + diphosphate(3-)  (cytosol)
   Genes: FHLAOEJC_01629 or FHLAOEJC_01116 or FHLAOEJC_02612
   Rhea 22636

95. 5'-nucleotidase (dCMP), EC 3.1.3.5, 3.1.3.89
   2'-deoxycytosine 5'-monophosphate(2-) + water -> 2'-deoxycytidine + hydrogenphosphate  (cytosol)
   Genes: FHLAOEJC_01147 or FHLAOEJC_01590
   Rhea 29363

96. nucleoside-diphosphatase (UDP), EC 3.1.3.2, 3.6.1.5, 3.6.1.6
   water + UDP(3-) -> hydron + hydrogenphosphate + uridine 5'-monophosphate(2-)  (cytosol)
   Genes: FHLAOEJC_00211
   Rhea 64876

97. Nucleoside triphosphate pyrophosphorylase (datp), EC 3.6.1.19, 3.6.1.9
   dATP(4-) + water -> 2'-deoxyadenosine 5'-monophosphate(2-) + hydron + diphosphate(3-)  (cytosol)
   Genes: FHLAOEJC_02146 or FHLAOEJC_01116
   Rhea 28334

98. 5'-nucleotidase (dAMP), EC 3.1.3.5, 3.1.3.89
   2'-deoxyadenosine 5'-monophosphate(2-) + water -> 2'-deoxyadenosine + hydrogenphosphate  (cytosol)
   Genes: FHLAOEJC_01147 or FHLAOEJC_01590
   Rhea 29371

99. Nucleoside triphosphate pyrophosphorylase (dgtp), EC 3.6.1.-, 3.6.1.19, 3.6.1.9
   dGTP(4-) + water -> 2'-deoxyguanosine 5'-monophosphate(2-) + hydron + diphosphate(3-)  (cytosol)
   Genes: FHLAOEJC_04238 or FHLAOEJC_01116
   Rhea 28362

100. 5'-nucleotidase (dGMP), EC 3.1.3.5, 3.1.3.89
   2'-deoxyguanosine 5'-monophosphate(2-) + water -> 2'-deoxyguanosine + hydrogenphosphate  (cytosol)
   Genes: FHLAOEJC_01147 or FHLAOEJC_01590 or FHLAOEJC_00456
   Rhea 29379

101. Nucleoside triphosphate tripolyhydrolase, EC 3.1.5.1
   dGTP(4-) + water -> 2'-deoxyguanosine + triphosphate(4-)  (cytosol)
   Genes: FHLAOEJC_04181
   Rhea 15193

102. Nucleoside triphosphate pyrophosphorylase (atp), EC 3.6.1.8, 3.6.1.9
   ATP(4-) + water -> adenosine 5'-monophosphate(2-) + hydron + diphosphate(3-)  (cytosol)
   Genes: FHLAOEJC_01116 or FHLAOEJC_03336
   Rhea 14245

103. adenylate cyclase, EC 4.6.1.1
   ATP(4-) -> 3',5'-cyclic AMP(1-) + diphosphate(3-)  (cytosol)
   Genes: FHLAOEJC_00136
   Rhea 15389

104. 3',5'-cyclic-nucleotide phosphodiesterase, EC 3.1.4.17, 3.1.4.53
   3',5'-cyclic AMP(1-) + water -> adenosine 5'-monophosphate(2-) + hydron  (cytosol)
   Genes: FHLAOEJC_00820
   Rhea 25277

105. Gp4G hydrolase
   P(1),P(4)-bis(5'-guanosyl) tetraphosphate(4-) + water -> 2 GDP(3-) + 2 hydron  (cytosol)
   Genes: FHLAOEJC_04287
   Rhea 30203

106. nucleoside-triphosphatase (GTP) (periplasm), EC 3.6.1.15, 3.6.1.5, 3.6.5.1
   GTP(4-) + water -> GDP(3-) + hydron + hydrogenphosphate  (periplasm)
   Genes: FHLAOEJC_03249
   Rhea 19669

107. 5'-nucleotidase (dGMP), EC 3.1.3.5, 3.1.3.89
   2'-deoxyguanosine 5'-monophosphate(2-) + water -> 2'-deoxyguanosine + hydrogenphosphate  (periplasm)
   Genes: FHLAOEJC_04630 or FHLAOEJC_03890
   Rhea 29379

108. 2',3'-cyclic-nucleotide phosphodiesterase (UMP) (periplasm), EC 3.1.4.16
   2',3'-cyclic UMP(1-) + water -> 3'-UMP(2-) + hydron  (periplasm)
   Genes: FHLAOEJC_04505
   Rhea 27878

109. 3'-nucleotidase (UMP) (periplasm), EC 3.1.3.6
   3'-UMP(2-) + water -> hydrogenphosphate + uridine  (periplasm)
   Genes: FHLAOEJC_04505 or FHLAOEJC_04096
   Rhea 27890

110. 2',3'-cyclic-nucleotide phosphodiesterase (CMP) (periplasm), EC 3.1.4.16
   2',3'-cyclic CMP(1-) + water -> 3'-CMP(2-) + hydron  (periplasm)
   Genes: FHLAOEJC_04505
   Rhea 27882

111. 3'-nucleotidase (CMP) (periplasm), EC 3.1.3.6
   3'-CMP(2-) + water -> cytidine + hydrogenphosphate  (periplasm)
   Genes: FHLAOEJC_04505 or FHLAOEJC_04096 or FHLAOEJC_04096
   Rhea 27894

112. 2',3'-cyclic-nucleotide phosphodiesterase (GMP) (periplasm), EC 3.1.4.16
   2',3'-cyclic GMP(1-) + water -> guanosine 3'-monophosphate(2-) + hydron  (periplasm)
   Genes: FHLAOEJC_04505
   Rhea 27858

113. 3'-nucleotidase (GMP) (periplasm), EC 3.1.3.6
   guanosine 3'-monophosphate(2-) + water -> guanosine + hydrogenphosphate  (periplasm)
   Genes: FHLAOEJC_04505 or FHLAOEJC_04096
   Rhea 27862

114. 5'-nucleotidase (XMP), EC 3.1.3.5
   water + 5'-xanthylate(2-) -> hydrogenphosphate + xanthosine  (periplasm)
   Genes: FHLAOEJC_04630 or FHLAOEJC_03890
   Rhea 28530

115. 5'-nucleotidase (dUMP), EC 3.1.3.5, 3.1.3.89
   dUMP(2-) + water -> 2'-deoxyuridine + hydrogenphosphate  (periplasm)
   Genes: FHLAOEJC_03890 or FHLAOEJC_04630
   Rhea 29355

116. 5'-nucleotidase (UMP), EC 3.1.3.5
   water + uridine 5'-monophosphate(2-) -> hydrogenphosphate + uridine  (periplasm)
   Genes: FHLAOEJC_04630 or FHLAOEJC_03890 or FHLAOEJC_04096
   Rhea 29359

117. 5'-nucleotidase (dCMP), EC 3.1.3.5, 3.1.3.89
   2'-deoxycytosine 5'-monophosphate(2-) + water -> 2'-deoxycytidine + hydrogenphosphate  (periplasm)
   Genes: FHLAOEJC_03890 or FHLAOEJC_04630
   Rhea 29363

118. 5'-nucleotidase (CMP), EC 3.1.3.5, 3.1.3.91
   cytidine 5'-monophosphate(2-) + water -> cytidine + hydrogenphosphate  (periplasm)
   Genes: FHLAOEJC_03890 or FHLAOEJC_04630 or FHLAOEJC_04096
   Rhea 29367

119. 5'-nucleotidase (dTMP), EC 3.1.3.35, 3.1.3.5, 3.1.3.89
   dTMP(2-) + water -> hydrogenphosphate + thymidine  (periplasm)
   Genes: FHLAOEJC_04630 or FHLAOEJC_03890
   Rhea 11080

120. 5'-nucleotidase (dAMP), EC 3.1.3.5, 3.1.3.89
   2'-deoxyadenosine 5'-monophosphate(2-) + water -> 2'-deoxyadenosine + hydrogenphosphate  (periplasm)
   Genes: FHLAOEJC_03890 or FHLAOEJC_04630
   Rhea 29371

121. 5'-nucleotidase (AMP), EC 3.1.3.5
   adenosine 5'-monophosphate(2-) + water -> adenosine + hydrogenphosphate  (periplasm)
   Genes: FHLAOEJC_03890 or FHLAOEJC_04630 or FHLAOEJC_04096
   Rhea 29375

122. 5'-nucleotidase (GMP), EC 3.1.3.5
   guanosine 5'-monophosphate(2-) + water -> guanosine + hydrogenphosphate  (periplasm)
   Genes: FHLAOEJC_03890 or FHLAOEJC_04630 or FHLAOEJC_04096
   Rhea 27714

123. 5'-nucleotidase (dIMP) (periplasm)
   2'-deoxyinosine 5'-phosphate(2-) + water -> 2'-deoxyinosine + hydrogenphosphate  (periplasm)
   Genes: FHLAOEJC_03890 or FHLAOEJC_04630
   Rhea 29383

124. 2',3'-cyclic-nucleotide phosphodiesterase (AMP) (periplasm), EC 3.1.4.16
   2',3'-cyclic AMP(1-) + water -> 3'-AMP(2-) + hydron  (periplasm)
   Genes: FHLAOEJC_04505
   Rhea 27886

125. 3'-nucleotidase (AMP) (periplasm), EC 3.1.3.6
   3'-AMP(2-) + water -> adenosine + hydrogenphosphate  (periplasm)
   Genes: FHLAOEJC_04505 or FHLAOEJC_04096
   Rhea 27898

126. 5'-nucleotidase (IMP), EC 3.1.3.5, 3.1.3.99
   water + IMP(2-) -> inosine + hydrogenphosphate  (periplasm)
   Genes: FHLAOEJC_03890 or FHLAOEJC_04630
   Rhea 27718

127. linear diguanylate phosphodiesterase
   pGpG(3-) + water -> 2 guanosine 5'-monophosphate(2-) + hydron  (cytosol)
   Genes: FHLAOEJC_02821

128. 3',5'-cyclic-nucleotide phosphodiesterase, EC 3.1.4.17, 3.1.4.35
   3',5'-cyclic GMP(1-) + water -> guanosine 5'-monophosphate(2-) + hydron  (cytosol)
   Genes: GAP
   Rhea 16957

Subsystem: Nucleotide Salvage Pathway